One subsystem of Lactobacillus plantarum strain JBE490 (Tjmoutinho/Lactobacillus), a genome-scale metabolic model of Lactiplantibacillus plantarum: 3 reactions and 2 genes.
The model file names no subsystems; reactions are grouped by the subsystem or pathway that their identifiers have in BiGG, VMH, KEGG or MetaCyc, so a group may be only a fragment of its pathway.

1. rxn03366, EC 1.2.1.-
   H2O + NADP + 5-(2'-Formylethyl)-4,6-dihydroxypicolinate ⇌ NADPH + 2 H+ + 5-(2'-Carboxyethyl)-4,6-dihydroxypicolinate  (cytosol)
   Genes: 1590_._466_._peg_._2300

2. rxn03365, EC 1.2.1.-
   H2O + NAD + 5-(2'-Formylethyl)-4,6-dihydroxypicolinate ⇌ NADH + 2 H+ + 5-(2'-Carboxyethyl)-4,6-dihydroxypicolinate  (cytosol)
   Genes: 1590_._466_._peg_._2300

3. Indole-3-acetamide amidohydrolase, EC 3.5.1.4
   H2O + Indole-3-acetamide → NH3 + Indoleacetate  (cytosol)
   Genes: 1590_._466_._peg_._376

Genes: 1590_._466_._peg_._2300, 1590_._466_._peg_._376

Subsystem: Tryptophan metabolism